menaquinol-10 biosynthesis in an organism or community that the file does not name
Subsystem of Andres (Talon-Jost/SynCom), a genome-scale metabolic model of an organism or community that the file does not name. It holds 3 reactions and 1 gene.

reaction | equation | compartment | EC | gene rule | PMID
rxn04674_c0: rxn04674 | S-Adenosyl-L-methionine + Demethylphylloquinone -> H+ + S-Adenosyl-homocysteine + Vitamin K1 | cytosol | 2.1.1.163 | gnl_DSMZ_unitig_0_quiver_consensus_505190_504423 | -
rxn08130_c0: S-adenosylmethione:2-demthylmenaquinole methyltransferase (menaquinone 8) | S-Adenosyl-L-methionine + 2-Demethylmenaquinol 8 -> H+ + S-Adenosyl-homocysteine + Menaquinol 8 | cytosol | 2.1.1.163 | gnl_DSMZ_unitig_0_quiver_consensus_505190_504423 | -
rxn25456_c0: RXN-9220 | S-Adenosyl-L-methionine + 2-[(2E,6E,10E,14E,18E)-3,7,11,15,19,23-hexamethyltetracosa-2,6,10,14,18,22-hexaen-1-yl]naphthalene-1,4-diol -> H+ + S-Adenosyl-homocysteine + Menaquinol6 | cytosol | 2.1.1.163 | gnl_DSMZ_unitig_0_quiver_consensus_505190_504423 | -